SGB_006 (petemeng/metagenomics-best-practices): butanol and isobutanol biosynthesis (engineered)
Organism: an organism or community that the file does not name
27 reactions and 10 genes.

1. pyruvate:thiamin diphosphate acetaldehydetransferase (decarboxylating) (rxn00011_c0), EC 1.2.4.1
   H+ + Pyruvate + TPP → CO2 + 2-Hydroxyethyl-ThPP  (cytosol)
   Genes: (SGB_006__k141_16279_8 or SGB_006__k141_52449_2) and (SGB_006__k141_17799_2 or SGB_006__k141_53500_1)

2. Ethanol:NAD+ oxidoreductase (rxn00543_c0), EC 1.1.1.1
   NAD + Ethanol ⇌ H+ + NADH + Acetaldehyde  (cytosol)
   Genes: SGB_006__k141_11288_1 or SGB_006__k141_39141_3 or SGB_006__k141_8422_6

3. (2R,3S)-3-methylmalate:NAD+ oxidoreductase (rxn00735_c0), EC 1.1.1.85
   NAD + D-erythro-3-Methylmalate → CO2 + NADH + 2-Oxobutyrate  (cytosol)
   Genes: SGB_006__k141_14919_2 or SGB_006__k141_7650_2

4. Glycerol:NAD+ oxidoreductase (rxn00763_c0), EC 1.1.1.1
   NAD + Glycerol ⇌ H+ + NADH + D-Glyceraldehyde  (cytosol)
   Genes: SGB_006__k141_11288_1 or SGB_006__k141_39141_3 or SGB_006__k141_8422_6

5. Retinol:NAD+ oxidoreductase (rxn01530_c0), EC 1.1.1.1
   NAD + Retinol ⇌ H+ + NADH + Retinal  (cytosol)
   Genes: SGB_006__k141_11288_1 or SGB_006__k141_39141_3 or SGB_006__k141_8422_6

6. (R)-Mevalonate:NAD+ oxidoreductase (rxn01608_c0), EC 1.1.1.1
   NADH + Mevaldate → NAD + Mevalonic acid  (cytosol)
   Genes: SGB_006__k141_11288_1 or SGB_006__k141_39141_3 or SGB_006__k141_8422_6

7. Propane-1,3-diol:NAD+ 1-oxidoreductase (rxn01710_c0), EC 1.1.1.1
   H+ + NADH + Propanal ⇌ NAD + Optal  (cytosol)
   Genes: SGB_006__k141_11288_1 or SGB_006__k141_39141_3 or SGB_006__k141_8422_6

8. Phenylethylalcohol:NAD+ oxidoreductase (rxn01902_c0), EC 1.1.1.1
   NAD + 2-phenylethanol ⇌ H+ + NADH + alpha-Tolualdehyde  (cytosol)
   Genes: SGB_006__k141_11288_1 or SGB_006__k141_39141_3 or SGB_006__k141_8422_6

9. rxn02527 (rxn02527_c0), EC 1.1.1.-
   H+ + NADH + Butanal ⇌ NAD + n-Butanol  (cytosol)
   Genes: SGB_006__k141_11288_1 or SGB_006__k141_18186_4 or SGB_006__k141_39141_3

10. (3S)-3-Methyl-2-oxopentanoate carboxy-lyase (rxn02748_c0), EC 4.1.1.72
   H+ + 3MOP → CO2 + 2-Methylbutanal  (cytosol)

11. 4-Hydroxyphenylethanol:NAD+ oxidoreductase (rxn02996_c0), EC 1.1.1.1
   NAD + Tyrosol ⇌ H+ + NADH + 4-Hydroxyphenylacetaldehyde  (cytosol)
   Genes: SGB_006__k141_11288_1 or SGB_006__k141_39141_3 or SGB_006__k141_8422_6

12. 3-Isopropylmalate:NAD+ oxidoreductase (rxn03062_c0), EC 1.1.1.85
   NAD + 3-Isopropylmalate ⇌ H+ + NADH + 2-isopropyl-3-oxosuccinate  (cytosol)
   Genes: SGB_006__k141_14919_2 or SGB_006__k141_7650_2

13. rxn03282 (rxn03282_c0), EC 1.1.1.1
   NAD + 5beta-Cholestane-3alpha,7alpha,26-triol ⇌ H+ + NADH + 3alpha,7alpha-Dihydroxy-5beta-cholestan-26-al  (cytosol)
   Genes: SGB_006__k141_11288_1 or SGB_006__k141_39141_3 or SGB_006__k141_8422_6

14. 3,4-Dihydroxyphenylethyleneglycol:NAD+ oxidoreductase (rxn03333_c0), EC 1.1.1.1
   NAD + 3,4-Dihydroxyphenylethyleneglycol ⇌ H+ + NADH + 3,4-Dihydroxymandelaldehyde  (cytosol)
   Genes: SGB_006__k141_11288_1 or SGB_006__k141_39141_3 or SGB_006__k141_8422_6

15. 3-Methylbutanol:NAD(P) oxidoreductase (rxn03955_c0), EC 1.1.1.1
   NAD + Isoamyl alcohol ⇌ H+ + NADH + 3-Methylbutanal  (cytosol)
   Genes: SGB_006__k141_11288_1 or SGB_006__k141_39141_3 or SGB_006__k141_8422_6

16. 1-hydroxymethylnaphthalene:NAD+ oxidoreductase (rxn04726_c0), EC 1.1.1.1
   NAD + 1-Naphthalenemethanol ⇌ H+ + NADH + 1-Naphthaldehyde  (cytosol)
   Genes: SGB_006__k141_11288_1 or SGB_006__k141_39141_3 or SGB_006__k141_8422_6

17. (2-naphthyl)methanol:NAD+ oxidoreductase (rxn04736_c0), EC 1.1.1.1
   NAD + (2-Naphthyl)methanol ⇌ H+ + NADH + 2-Naphthaldehyde  (cytosol)
   Genes: SGB_006__k141_11288_1 or SGB_006__k141_39141_3 or SGB_006__k141_8422_6

18. Trichloroethanol:NAD+ oxidoreductase (rxn04908_c0), EC 1.1.1.1
   H+ + NADH + Chloral hydrate → H2O + NAD + Trichloroethanol  (cytosol)
   Genes: SGB_006__k141_11288_1 or SGB_006__k141_39141_3 or SGB_006__k141_8422_6

19. 3-isopropylmalate dehydrogenase (rxn11245_c0), EC 1.1.1.85
   NAD + 3-Isopropylmalate → CO2 + NADH + 4MOP  (cytosol)
   Genes: SGB_006__k141_14919_2 or SGB_006__k141_7650_2

20. 4-Methyl-2-oxopentanoate decarboxylase (rxn13209_c0), EC 4.1.1.72
   H+ + 4MOP → CO2 + 3-Methylbutanal  (cytosol)

21. alcophosphamide:NAD+ oxidoreductase (rxn11809_c0), EC 1.1.1.1
   H+ + NADH + Aldophosphamide ⇌ NAD + Alcophosphamide  (cytosol)
   Genes: SGB_006__k141_11288_1 or SGB_006__k141_39141_3 or SGB_006__k141_8422_6

22. 2-phenyl-1,3-propanediol monocarbamate:NAD+ oxidoreductase (rxn11834_c0), EC 1.1.1.1
   NAD + 2-Phenyl-1,3-propanediol monocarbamate ⇌ H+ + NADH + 3-Carbamoyl-2-phenylpropionaldehyde  (cytosol)
   Genes: SGB_006__k141_11288_1 or SGB_006__k141_39141_3 or SGB_006__k141_8422_6

23. 4-hydroxy-5-phenyltetrahydro-1,3-oxazin-2-one:NAD+ oxidoreductase (rxn11838_c0), EC 1.1.1.1
   NAD + 4-Hydroxy-5-phenyltetrahydro-1,3-oxazin-2-one ⇌ H+ + NADH + 5-Phenyl-1,3-oxazinane-2,4-dione  (cytosol)
   Genes: SGB_006__k141_11288_1 or SGB_006__k141_39141_3 or SGB_006__k141_8422_6

24. 3-Methyl-2-oxobutanoate decarboxylase (rxn13203_c0), EC 4.1.1.72
   CO2 + 2-methylpropanal → H+ + 3-Methyl-2-oxobutanoate  (cytosol)

25. aldehyde dehydrogenase (isobutyl alcohol, NAD) (rxn13224_c0), EC 1.1.1.1
   H+ + NADH + 2-methylpropanal → NAD + Isobutyl alcohol  (cytosol)
   Genes: SGB_006__k141_11288_1 or SGB_006__k141_39141_3 or SGB_006__k141_8422_6

26. trans-3-Chloro-2-propene-1-ol:NAD+ oxidoreductase (rxn14054_c0), EC 1.1.1.1
   NAD + trans-3-Chloro-2-propene-1-ol ⇌ H+ + NADH + 3-Chloroallyl aldehyde  (cytosol)
   Genes: SGB_006__k141_11288_1 or SGB_006__k141_39141_3 or SGB_006__k141_8422_6

27. cis-3-Chloro-2-propene-1-ol:NAD+ oxidoreductase (rxn14089_c0), EC 1.1.1.1
   NAD + cis-3-Chloro-2-propene-1-ol ⇌ H+ + NADH + cis-3-Chloroallyl aldehyde  (cytosol)
   Genes: SGB_006__k141_11288_1 or SGB_006__k141_39141_3 or SGB_006__k141_8422_6